Fructose and mannose metabolism in an organism or community that the file does not name
Subsystem of AAA027M14_SEED_model (joshamilton/Hamilton_acI_2017), a genome-scale metabolic model of an organism or community that the file does not name. It holds 4 reactions and 5 genes.
The model file names no subsystems; reactions are grouped by the subsystem or pathway that their identifiers have in BiGG, VMH, KEGG or MetaCyc, so a group may be only a fragment of its pathway.

reaction | equation | compartment | EC | gene rule | PMID
GDP-L-fucose:NADP+ 4-oxidoreductase (3,5-epimerizing) | NADP + GDP-L-fucose <=> H+ + GDP-4-dehydro-D-rhamnose + NADPH | cytosol_0 | 1.1.1.271 | AAA027M14_CDS_866 | -
D-Fructose 1-phosphate D-glyceraldehyde-3-phosphate-lyase | D-fructose-1-phosphate <=> D-Glyceraldehyde + Glycerone-phosphate | cytosol_0 | 4.1.2.13 | AAA027M14_CDS_877 | -
GDPmannose 4,6-hydro-lyase | GDP-mannose => H2O + GDP-4-dehydro-D-rhamnose | cytosol_0 | 4.2.1.47 | AAA027M14_CDS_867 | -
D-Mannose 6-phosphate 1,6-phosphomutase | D-mannose-6-phosphate <=> D-Mannose1-phosphate | cytosol_0 | 5.4.2.8 | AAA027M14_CDS_1013 or AAA027M14_CDS_1055 | -